One subsystem of AGORA2 Staphylococcus aureus subsp aureus VRS9, a genome-scale metabolic model of Staphylococcus aureus subsp aureus VRS9, version 2.01: 12 reactions and 9 genes.

- 5-amino-1-(5-phospho-D-ribosyl)imidazole + H2O → 4-Amino-5-hydroxymethyl-2-methylpyrimidine + glycolaldehyde + 0.5 O2 + phosphate in the cytosol. 4-amino-5-hydroxymethyl-2-methylpyrimidine synthetase, no gene assigned.
- 4-Amino-5-hydroxymethyl-2-methylpyrimidine + ATP → 4-Amino-2-methyl-5-phosphomethylpyrimidine + ADP + H+ in the cytosol. hydroxymethylpyrimidine kinase (ATP) (EC 2.7.1.49), encoded by MQQ_RS15710.
- 4-Amino-2-methyl-5-phosphomethylpyrimidine + ATP → 2-Methyl-4-amino-5-hydroxymethylpyrimidine diphosphate + ADP in the cytosol. phosphomethylpyrimidine kinase (EC 2.7.4.7), encoded by 1116222.3.2028_18.peg.
- 2-Methyl-4-amino-5-hydroxymethylpyrimidine diphosphate + 4-Methyl-5-(2-phosphoethyl)-thiazole + H+ → Diphosphate + Thiamin monophosphate in the cytosol. thiamine-phosphate diphosphorylase (EC 2.5.1.3), encoded by MQQ_RS15700.
- H2O + Thiamin monophosphate → phosphate + Thiamin in the cytosol. Thiamin Phosphatase (EC 3.1.3.1, 3.1.3.100, 3.1.3.2), no gene assigned.
- ATP + Thiamin → AMP + H+ + Thiamine diphosphate in the cytosol. Thiamin Pyrophosphokinase (Ec 2.7.6.2), encoded by MQQ_RS11080.
- H2O + Thiamin → 4-Amino-5-hydroxymethyl-2-methylpyrimidine + 4-Methyl-5-(2-hydroxyethyl)-thiazole + H+ in the cytosol. thiaminase (EC 3.5.99.2), encoded by MQQ_RS15715.
- 4-Methyl-5-(2-hydroxyethyl)-thiazole + ATP → 4-Methyl-5-(2-phosphoethyl)-thiazole + ADP + H+ in the cytosol. hydroxyethylthiazole kinase (EC 2.7.1.50), encoded by MQQ_RS15705.
- 2-Methyl-4-amino-5-hydroxymethylpyrimidine diphosphate + 4-Methyl-5-[2-(phosphonooxy)ethyl]-1,3-thiazole-2-carboxylate + 2 H+ ⇌ CO2 + Diphosphate + Thiamin monophosphate in the cytosol. Thiamine-phosphate diphosphorylase, encoded by 1116222.3.2026_5.peg.
- 5-amino-1-(5-phospho-D-ribosyl)imidazole + H2O + NAD+ → 4-Amino-2-methyl-5-phosphomethylpyrimidine + 2 Formate + 3 H+ + NADH in the cytosol. 4-amino-2-methyl-5-phosphomethylpyrimidine synthetase, no gene assigned.
- Adenylyl-[ThiS protein] + S-sulfanylcysteine-[IscS protein] + NADPH ⇌ AMP + HS-[IscS protein] + NADP+ + Thiocarboxy-[ThiS protein] in the cytosol. tRNA uracil 4-sulfurtransferase, encoded by 1116222.3.1669_21.peg.
- ATP + L-cysteine + 1-deoxy-D-xylulose 5-phosphate + L-tyrosine → 4-Hydroxy-benzyl alcohol + 4-Methyl-5-(2-phosphoethyl)-thiazole + L-alanine + AMP + CO2 + H2O + H+ + Diphosphate in the cytosol. thiazole phosphate synthesis, encoded by unknown genes and MQQ_RS13370 and unknown gene.

Subsystem: Thiamine metabolism